A KEGG organism pathway
Organism: Cellulophaga baltica 18 (Prokaryotes > Bacteria > Bacteroidota > Cellulophaga)
Genes are placed on KEGG's reference pathway by orthology. The organism may not use every step.

Reaction sequence 1:
1. Pyruvate => (S)-2-Acetolactate. (S)-2-Acetolactate + CO2 <=> 2 Pyruvate (R00226, EC 2.2.1.6). Catalysed by acetolactate synthase I/II/III large subunit: M666_14915; acetolactate synthase I/III small subunit: M666_14925.
2. (S)-2-Acetolactate <=> 3-Hydroxy-3-methyl-2-oxobutanoic acid (R05071, EC 1.1.1.86). Catalysed by ketol-acid reductoisomerase: M666_14930.
3. 3-Hydroxy-3-methyl-2-oxobutanoic acid => (R)-2,3-Dihydroxy-3-methylbutanoate. (R)-2,3-Dihydroxy-3-methylbutanoate + NADP+ <=> 3-Hydroxy-3-methyl-2-oxobutanoic acid + NADPH + H+ (R04440, EC 1.1.1.86). Catalysed by ketol-acid reductoisomerase: M666_14930.
- Alternative to steps 2-3: (S)-2-Acetolactate => (R)-2,3-Dihydroxy-3-methylbutanoate. (R)-2,3-Dihydroxy-3-methylbutanoate + NADP+ <=> (S)-2-Acetolactate + NADPH + H+ (R04439, EC 1.1.1.86). Catalysed by ketol-acid reductoisomerase: M666_14930.
4. (R)-2,3-Dihydroxy-3-methylbutanoate => 3-Methyl-2-oxobutanoic acid. (R)-2,3-Dihydroxy-3-methylbutanoate <=> 3-Methyl-2-oxobutanoic acid + H2O (R04441, EC 4.2.1.9). Catalysed by dihydroxy-acid dehydratase: M666_14910.
5. 3-Methyl-2-oxobutanoic acid <=> L-Valine. L-Valine + 2-Oxoglutarate <=> 3-Methyl-2-oxobutanoic acid + L-Glutamate (R01214, EC 2.6.1.42). Catalysed by branched-chain amino acid aminotransferase: M666_13365, M666_19255.
6. New starting compound: 2-Oxobutanoate => (S)-2-Aceto-2-hydroxybutanoate. Pyruvate + 2-Oxobutanoate <=> (S)-2-Aceto-2-hydroxybutanoate + CO2 (R08648, EC 2.2.1.6). Catalysed by acetolactate synthase I/II/III large subunit: M666_14915; acetolactate synthase I/III small subunit: M666_14925.
7. (S)-2-Aceto-2-hydroxybutanoate <=> (R)-3-Hydroxy-3-methyl-2-oxopentanoate (R05069, EC 1.1.1.86). Catalysed by ketol-acid reductoisomerase: M666_14930.
8. (R)-3-Hydroxy-3-methyl-2-oxopentanoate => (R)-2,3-Dihydroxy-3-methylpentanoate. (R)-2,3-Dihydroxy-3-methylpentanoate + NADP+ <=> (R)-3-Hydroxy-3-methyl-2-oxopentanoate + NADPH + H+ (R05068, EC 1.1.1.86). Catalysed by ketol-acid reductoisomerase: M666_14930.
9. (R)-2,3-Dihydroxy-3-methylpentanoate => (S)-3-Methyl-2-oxopentanoic acid. (R)-2,3-Dihydroxy-3-methylpentanoate <=> (S)-3-Methyl-2-oxopentanoic acid + H2O (R05070, EC 4.2.1.9). Catalysed by dihydroxy-acid dehydratase: M666_14910.
10. (S)-3-Methyl-2-oxopentanoic acid <=> L-Isoleucine. L-Isoleucine + 2-Oxoglutarate <=> (S)-3-Methyl-2-oxopentanoic acid + L-Glutamate (R02199, EC 2.6.1.42). Catalysed by branched-chain amino acid aminotransferase: M666_13365, M666_19255.

Reaction sequence 2:
1. Oxaloacetate + Acetyl-CoA => Citrate. Citrate + CoA <=> Acetyl-CoA + H2O + Oxaloacetate (R00351, EC 2.3.3.1). Catalysed by citrate synthase: gltA (M666_00865).
2. Citrate => Isocitrate. Citrate <=> cis-Aconitate + H2O (R01325, EC 4.2.1.3). Catalysed by aconitate hydratase: M666_09490; aconitate hydratase 2 / 2-methylisocitrate dehydratase: M666_09485. Then: Isocitrate <=> cis-Aconitate + H2O (R01900, EC 4.2.1.3). Catalysed by aconitate hydratase: M666_09490; aconitate hydratase 2 / 2-methylisocitrate dehydratase: M666_09485. Alternatively: Citrate <=> Isocitrate (R01324, EC 4.2.1.3). Catalysed by aconitate hydratase: M666_09490; aconitate hydratase 2 / 2-methylisocitrate dehydratase: M666_09485.
3. Isocitrate => 2-Oxoglutarate. Isocitrate + NADP+ <=> Oxalosuccinate + NADPH + H+ (R01899, EC 1.1.1.42). Catalysed by isocitrate dehydrogenase: M666_17835. Then: Oxalosuccinate <=> 2-Oxoglutarate + CO2 (R00268, EC 1.1.1.42). Catalysed by isocitrate dehydrogenase: M666_17835. Alternatively: Isocitrate + NADP+ <=> 2-Oxoglutarate + CO2 + NADPH + H+ (R00267, EC 1.1.1.42). Catalysed by isocitrate dehydrogenase: M666_17835.

Reaction sequence 3:
1. Pyruvate => (R)-2-Methylmalate. Acetyl-CoA + Pyruvate + H2O <=> (R)-2-Methylmalate + CoA (R07399, EC 2.3.3.21). Catalysed by (R)-citramalate synthase: M666_15050.
2. (R)-2-Methylmalate => 2-Methylmaleate. (R)-2-Methylmalate <=> 2-Methylmaleate + H2O (R03896, EC 4.2.1.35). Catalysed by 3-isopropylmalate/(R)-2-methylmalate dehydratase large subunit: M666_15060; 3-isopropylmalate/(R)-2-methylmalate dehydratase small subunit: M666_15055.
3. 2-Methylmaleate => D-erythro-3-Methylmalate. 2-Methylmaleate + H2O <=> D-erythro-3-Methylmalate (R03898, EC 4.2.1.35). Catalysed by 3-isopropylmalate/(R)-2-methylmalate dehydratase large subunit: M666_15060; 3-isopropylmalate/(R)-2-methylmalate dehydratase small subunit: M666_15055.
4. D-erythro-3-Methylmalate => 2-Oxobutanoate. 2-Oxobutanoate + CO2 + NADH + H+ <=> D-erythro-3-Methylmalate + NAD+ (R00994, EC 1.1.1.85). Catalysed by 3-isopropylmalate dehydrogenase: M666_13575, M666_15045.

Reaction sequence 4 (genes listed for only part of it):
1. L-Glutamate => N-Acetyl-L-glutamate. Reaction R00259. No gene is listed for this step.
2. N-Acetyl-L-glutamate => N-Acetyl-L-glutamate 5-phosphate. ATP + N-Acetyl-L-glutamate <=> ADP + N-Acetyl-L-glutamate 5-phosphate (R02649, EC 2.7.2.8). Catalysed by acetylglutamate kinase: M666_02660.
3. N-Acetyl-L-glutamate 5-phosphate => N-Acetyl-L-glutamate 5-semialdehyde. N-Acetyl-L-glutamate 5-semialdehyde + Orthophosphate + NADP+ <=> N-Acetyl-L-glutamate 5-phosphate + NADPH + H+ (R03443, EC 1.2.1.38). Catalysed by N-acetyl-gamma-glutamyl-phosphate reductase: M666_02630.
4. N-Acetyl-L-glutamate 5-semialdehyde => N-Acetylornithine. N-Acetylornithine + 2-Oxoglutarate <=> N-Acetyl-L-glutamate 5-semialdehyde + L-Glutamate (R02283, EC 2.6.1.11). Catalysed by acetylornithine/N-succinyldiaminopimelate aminotransferase: M666_02640, M666_10890.
5. N-Acetylornithine => L-Ornithine. N-Acetylornithine + H2O <=> Acetate + L-Ornithine (R00669, EC 3.5.1.16). Catalysed by acetylornithine deacetylase: M666_02665.

Reaction sequence 5 (genes listed for only part of it):
1. 3-Methyl-2-oxobutanoic acid + Acetyl-CoA => alpha-Isopropylmalate. Reaction R01213. No gene is listed for this step.
2. alpha-Isopropylmalate => (2R,3S)-3-Isopropylmalate. alpha-Isopropylmalate <=> 2-Isopropylmaleate + H2O (R03968, EC 4.2.1.33). Catalysed by 3-isopropylmalate/(R)-2-methylmalate dehydratase large subunit: M666_15060; 3-isopropylmalate/(R)-2-methylmalate dehydratase small subunit: M666_15055. Then: (2R,3S)-3-Isopropylmalate <=> 2-Isopropylmaleate + H2O (R04001, EC 4.2.1.33). Catalysed by 3-isopropylmalate/(R)-2-methylmalate dehydratase large subunit: M666_15060; 3-isopropylmalate/(R)-2-methylmalate dehydratase small subunit: M666_15055.
3. (2R,3S)-3-Isopropylmalate => 4-Methyl-2-oxopentanoate. (2R,3S)-3-Isopropylmalate + NAD+ <=> (2S)-2-Isopropyl-3-oxosuccinate + NADH + H+ (R04426, EC 1.1.1.85). Catalysed by 3-isopropylmalate dehydrogenase: M666_13575, M666_15045. Then: 4-Methyl-2-oxopentanoate + CO2 <=> (2S)-2-Isopropyl-3-oxosuccinate (R01652). Non-enzymatic.

Further reactions:
- L-Aspartate => 4-Phospho-L-aspartate. ATP + L-Aspartate <=> ADP + 4-Phospho-L-aspartate (R00480, EC 2.7.2.4). Catalysed by aspartate kinase: M666_06790.
- 4-Phospho-L-aspartate => L-Aspartate 4-semialdehyde. L-Aspartate 4-semialdehyde + Orthophosphate + NADP+ <=> 4-Phospho-L-aspartate + NADPH + H+ (R02291, EC 1.2.1.11). Catalysed by aspartate-semialdehyde dehydrogenase: M666_04365.
- Links 2-Oxoglutarate + L-Phenylalanine and L-Glutamate + Phenylpyruvate. L-Phenylalanine + 2-Oxoglutarate <=> Phenylpyruvate + L-Glutamate (R00694, EC 2.6.1.1). Catalysed by aspartate aminotransferase: M666_08600, M666_08880.
- Links 2-Oxoglutarate + L-Tyrosine and L-Glutamate + 3-(4-Hydroxyphenyl)pyruvate. L-Tyrosine + 2-Oxoglutarate <=> 3-(4-Hydroxyphenyl)pyruvate + L-Glutamate (R00734, EC 2.6.1.1). Catalysed by aspartate aminotransferase: M666_08600, M666_08880.
- 2-Oxoglutarate => Succinyl-CoA. 2-Oxoglutarate + CoA + NAD+ <=> Succinyl-CoA + CO2 + NADH + H+ (R08549, EC 1.2.1.105). Catalysed by 2-oxoglutarate dehydrogenase E1 component: M666_07440; dihydrolipoyl dehydrogenase: M666_11345, M666_14790; 2-oxoglutarate dehydrogenase E2 component (dihydrolipoamide succinyltransferase): M666_07445, M666_09390.
- 2-Oxoadipate => Glutaryl-CoA. 2-Oxoadipate + CoA + NAD+ <=> Glutaryl-CoA + CO2 + NADH + H+ (R01933, EC 1.2.1.-). Catalysed by dihydrolipoyl dehydrogenase: M666_11345, M666_14790; 2-oxoglutarate dehydrogenase E2 component (dihydrolipoamide succinyltransferase): M666_07445, M666_09390.
- Pyruvate => Acetyl-CoA. Pyruvate + CoA + NAD+ <=> Acetyl-CoA + CO2 + NADH + H+ (R00209, EC 1.2.1.104). Catalysed by pyruvate dehydrogenase E1 component subunit alpha: M666_01670; pyruvate dehydrogenase E1 component subunit beta: M666_08090; dihydrolipoyl dehydrogenase: M666_11345, M666_14790; pyruvate dehydrogenase E2 component (dihydrolipoyllysine-residue acetyltransferase): M666_01665.
- 3-Methyl-2-oxobutanoic acid => 2-Methylpropanoyl-CoA. 3-Methyl-2-oxobutanoic acid + CoA + NAD+ <=> 2-Methylpropanoyl-CoA + CO2 + NADH + H+ (R01210, EC 1.2.1.25). Catalysed by dihydrolipoyl dehydrogenase: M666_11345, M666_14790; 2-oxoisovalerate dehydrogenase E1 component: M666_15670.
- 2-Oxobutanoate <=> (S)-2-Aminobutanoate. (S)-2-Aminobutanoate + 2-Oxoglutarate <=> 2-Oxobutanoate + L-Glutamate (R10991, EC 2.6.1.42). Catalysed by branched-chain amino acid aminotransferase: M666_13365, M666_19255.
- (S)-3-Methyl-2-oxopentanoic acid => (S)-2-Methylbutanoyl-CoA. (S)-3-Methyl-2-oxopentanoic acid + CoA + NAD+ <=> (S)-2-Methylbutanoyl-CoA + CO2 + NADH + H+ (R03171, EC 1.2.1.25). Catalysed by dihydrolipoyl dehydrogenase: M666_11345, M666_14790; 2-oxoisovalerate dehydrogenase E1 component: M666_15670.
- Oxaloacetate <=> L-Aspartate. L-Aspartate + 2-Oxoglutarate <=> Oxaloacetate + L-Glutamate (R00355, EC 2.6.1.1). Catalysed by aspartate aminotransferase: M666_08600, M666_08880.
- alpha-Isopropylmalate => (2R,3S)-3-Isopropylmalate. (2R,3S)-3-Isopropylmalate <=> alpha-Isopropylmalate (R10170, EC 4.2.1.33). Catalysed by 3-isopropylmalate/(R)-2-methylmalate dehydratase large subunit: M666_15060; 3-isopropylmalate/(R)-2-methylmalate dehydratase small subunit: M666_15055.
- (2R,3S)-3-Isopropylmalate => 4-Methyl-2-oxopentanoate. (2R,3S)-3-Isopropylmalate + NAD+ <=> 4-Methyl-2-oxopentanoate + CO2 + NADH + H+ (R10052, EC 1.1.1.85). Catalysed by 3-isopropylmalate dehydrogenase: M666_13575, M666_15045.
- 4-Methyl-2-oxopentanoate <=> L-Leucine. L-Leucine + 2-Oxoglutarate <=> 4-Methyl-2-oxopentanoate + L-Glutamate (R01090, EC 2.6.1.42). Catalysed by branched-chain amino acid aminotransferase: M666_13365, M666_19255.
- 4-Methyl-2-oxopentanoate => 3-Methylbutanoyl-CoA. 4-Methyl-2-oxopentanoate + CoA + NAD+ <=> 3-Methylbutanoyl-CoA + CO2 + NADH + H+ (R01651, EC 1.2.1.25). Catalysed by dihydrolipoyl dehydrogenase: M666_11345, M666_14790; 2-oxoisovalerate dehydrogenase E1 component: M666_15670.
- 2-(2'-Methylthio)ethylmalic acid <=> 3-(2'-Methylthio)ethylmalic acid (R08620, EC 4.2.1.170). Catalysed by 3-isopropylmalate/(R)-2-methylmalate dehydratase large subunit: M666_15060.
- Links 2-Oxo-5-methylthiopentanoic acid and Homomethionine. 2-Oxo-5-methylthiopentanoic acid + L-Amino acid <=> Homomethionine + 2-Oxo acid (R08622, EC 2.6.1.-). Catalysed by branched-chain amino acid aminotransferase: M666_13365, M666_19255.
- 2-(3'-Methylthio)propylmalic acid <=> 3-(3'-Methylthio)propylmalic acid (R08624, EC 4.2.1.170). Catalysed by 3-isopropylmalate/(R)-2-methylmalate dehydratase large subunit: M666_15060.
- Links 2-Oxo-6-methylthiohexanoic acid and Dihomomethionine. 2-Oxo-6-methylthiohexanoic acid + L-Amino acid <=> Dihomomethionine + 2-Oxo acid (R08626, EC 2.6.1.-). Catalysed by branched-chain amino acid aminotransferase: M666_13365, M666_19255.
- 2-(4'-Methylthio)butylmalic acid <=> 3-(4'-Methylthio)butylmalic acid (R08628, EC 4.2.1.170). Catalysed by 3-isopropylmalate/(R)-2-methylmalate dehydratase large subunit: M666_15060.
- 2-(5'-Methylthio)pentylmalic acid <=> 3-(5'-Methylthio)pentylmalic acid (R08634, EC 4.2.1.170). Catalysed by 3-isopropylmalate/(R)-2-methylmalate dehydratase large subunit: M666_15060.
- 2-(6'-Methylthio)hexylmalic acid <=> 3-(6'-Methylthio)hexylmalic acid (R08641, EC 4.2.1.170). Catalysed by 3-isopropylmalate/(R)-2-methylmalate dehydratase large subunit: M666_15060.
- 2-(7'-Methylthio)heptylmalic acid <=> 3-(7'-Methylthio)heptylmalic acid (R08645, EC 4.2.1.170). Catalysed by 3-isopropylmalate/(R)-2-methylmalate dehydratase large subunit: M666_15060.

Name of this pathway: 2-Oxocarboxylic acid metabolism - Cellulophaga baltica 18
KEGG pathway cbat01210
Class: Pathway map

2-Oxocarboxylic acids, also called 2-oxo acids and alpha-keto acids, are the most elementary set of metabolites that includes pyruvate (2-oxopropanoate), 2-oxobutanoate, oxaloacetate (2-oxosuccinate) and 2-oxoglutarate. This diagram illustrates the architecture of chain extension and modification reaction modules for 2-oxocarboxylic acids. The chain extension module RM001 is a tricarboxylic pathway where acetyl-CoA derived carbon is used to extend the chain length by one. The chain modification modules RM002 (including RM032) and RM033, together with a reductive amination step (RC00006 or RC00036), generate basic and branched-chain amino acids, respectively. The modification module RM030 is used in the biosynthesis of glucosinolates, a class of plant secondary metabolites, for conversion to oxime followed by addition of thio-glucose moiety. Furthermore, the chain extension from 2-oxoadipate to 2-oxosuberate is followed by coenzyme B biosynthesis in methonogenic archaea.

Modules complete in this genome:
- Valine/isoleucine biosynthesis, pyruvate => valine / 2-oxobutanoate => isoleucine (M00019)
- Citrate cycle, first carbon oxidation, oxaloacetate => 2-oxoglutarate (M00010)
- Citrate cycle, second carbon oxidation, 2-oxoglutarate => oxaloacetate (M00011)
- Isoleucine biosynthesis, pyruvate => 2-oxobutanoate (M00535)
- Pyruvate oxidation, pyruvate => acetyl-CoA (M00307)
